One subsystem of 1261057.4 (emmamglass/bacterialvaginosis_interactions), a genome-scale metabolic model of Gardnerella vaginalis JCP7275: 3 reactions and 3 genes.
The model file names no subsystems; reactions are grouped by the subsystem or pathway that their identifiers have in BiGG, VMH, KEGG or MetaCyc, so a group may be only a fragment of its pathway.
Gene identifiers with a prefix, such as vei:Veis_0353, appear to be sequence matches in KEGG and can belong to other species.

reaction | equation | compartment | EC | gene rule | PMID
Acylamide aminohydrolase | Benzamide + H2O -> Benzoate + NH3 | cytosol | 3.5.1.4 | vei:Veis_0353 or lagg:B0E33_10030 | -
nitrosobenzene:NADP+ oxidoreductase | Nitrobenzol + NADPH + H+ <-> Nitrosobenzene + H2O + NADP | cytosol | 1.7.1.- | ag:AAK26512 | -
hydroxylaminobenzene:NADP+ oxidoreductase | NADPH + H+ + Nitrosobenzene <-> N-Hydroxyarylamine + NADP | cytosol | 1.7.1.- | ag:AAK26512 | -

Genes: vei:Veis_0353, lagg:B0E33_10030, ag:AAK26512

Subsystem: Aminobenzoate degradation